One subsystem of AGORA2 Escherichia coli 88 1467, a genome-scale metabolic model of Escherichia coli 88 1467, version 2.01: 4 reactions and 6 genes.

- Adenine + 5-Phospho-alpha-D-ribose 1-diphosphate → AMP + Diphosphate in the cytosol. Adenine Phosphoribosyltransferase (EC 2.4.2.7, 2.4.2.8), encoded by BD99_RS21450 or WP_001301904.1. Rhea 16612; KEGG R00190; MetaNetX MNXR95482.
- Guanine + 5-Phospho-alpha-D-ribose 1-diphosphate → GMP + Diphosphate in the cytosol. Guanine Phosphoribosyltransferase (EC 2.4.2.22, 2.4.2.7, 2.4.2.8), encoded by BD99_RS23385 or BD99_RS22670. Rhea 25427; KEGG R01229; MetaNetX MNXR100409.
- Hypoxanthine + 5-Phospho-alpha-D-ribose 1-diphosphate → IMP + Diphosphate in the cytosol. Hypoxanthine Phosphoribosyltransferase (Hypoxanthine) (EC 2.4.2.8), encoded by BD99_RS23385. Rhea 17976; KEGG R01132; MetaNetX MNXR100752.
- 5-Phospho-alpha-D-ribose 1-diphosphate + uracil → Diphosphate + UMP in the cytosol. uracil phosphoribosyltransferase (EC 2.4.2.9), encoded by unknown gene and (BD99_RS09245 or WP_001295473.1). KEGG R00966; MetaNetX MNXR105142.

Subsystem: Nucleotide salvage pathway